Ubiquinone and other terpenoid-quinone biosynthesis in Acidithiobacillus ferrivorans SS3
Subsystem of KBase model GCF_000214095.2, a genome-scale metabolic model of Acidithiobacillus ferrivorans SS3. It holds 14 reactions and 12 genes.
The model file names no subsystems; reactions are grouped by the subsystem or pathway that their identifiers have in BiGG, VMH, KEGG or MetaCyc, so a group may be only a fragment of its pathway.

1. L-Tyrosine:2-oxoglutarate aminotransferase, EC 2.6.1.1, 2.6.1.5, 2.6.1.57
   2-Oxoglutarate + L-Tyrosine ⇌ L-Glutamate + p-hydroxyphenylpyruvate  (cytosol)
   Genes: ACIFE_RS06530 or (ACIFE_RS14035 and ACIFE_RS07125 and ACIFE_RS06635)
   KEGG R00734

2. chorismate pyruvate-lyase (4-hydroxybenzoate-forming), EC 4.1.3.40
   Chorismate → Pyruvate + 4-Hydroxybenzoate  (cytosol)
   Genes: ACIFE_RS04625
   KEGG R01302

3. solanesyl-diphosphate:4-hydroxybenzoate nonaprenyltransferase, EC 2.5.1.39
   4-Hydroxybenzoate + Solanesyl diphosphate ⇌ PPi + H+ + Nonaprenyl-4-hydroxybenzoate  (cytosol)
   Genes: ACIFE_RS04620
   KEGG R07273

4. all-trans-octaprenyl-diphosphate:4-hydroxybenzoate 3-octaprenyltransferase, EC 2.5.1.-, 2.5.1.39
   4-Hydroxybenzoate + Farnesylfarnesylgeraniol → PPi + H+ + 3-Octaprenyl-4-hydroxybenzoate  (cytosol)
   Genes: ACIFE_RS04620
   KEGG R05615

5. 3-octaprenyl-4-hydroxybenzoate carboxy-lyase, EC 4.1.1.-
   H+ + 3-Octaprenyl-4-hydroxybenzoate → CO2 + 2-Octaprenylphenol  (cytosol)
   Genes: (ACIFE_RS11590 and ACIFE_RS02160) or ACIFE_RS05310
   KEGG R04986

6. rxn03394, EC 1.14.13.-
   NADPH + O2 + H+ + 2-Octaprenylphenol → H2O + NADP + 2-Octaprenyl-6-hydroxyphenol  (cytosol)
   Genes: ACIFE_RS13075
   KEGG R04987

7. S-adenosyl-L-methionine:3-(all-trans-octaprenyl)benzene-1,2-diol 2-O-methyltransferase, EC 2.1.1.222
   S-Adenosyl-L-methionine + 2-Octaprenyl-6-hydroxyphenol ⇌ S-Adenosyl-homocysteine + H+ + 2-Octaprenyl-6-methoxyphenol  (cytosol)
   Genes: ACIFE_RS09595
   KEGG R04988

8. 3-demethylubiquinone-9 3-o-methyltransferase, EC 2.1.1.64
   S-Adenosyl-L-methionine + 2-Octaprenyl-3-methyl-5-hydroxy-6-methoxy-1,4-benzoquinone ⇌ S-Adenosyl-homocysteine + H+ + Ubiquinone-8  (cytosol)
   Genes: ACIFE_RS09595
   KEGG R05614

9. (1R,6R)-6-hydroxy-2-succinylcyclohexa-2,4-diene-1-carboxylate hydrolyase (2-succinylbenzoate-forming), EC 4.2.1.113
   SHCHC → H2O + Succinylbenzoate  (cytosol)
   KEGG R04031

10. O-Succinylbenzoate:CoA ligase (AMP-forming), EC 6.2.1.26
   ATP + CoA + Succinylbenzoate → PPi + AMP + H+ + Succinylbenzoyl-CoA  (cytosol)
   KEGG R04030

11. O-Succinylbenzoyl-CoA 1,4-dihydroxy-2-naphthoate-lyase, EC 4.1.3.36
   Succinylbenzoyl-CoA → CoA + 1-4-Dihydroxy-2-naphthoate  (cytosol)
   KEGG R04150

12. Chorismate hydroxymutase, EC 5.4.4.2, 5.4.99.6
   Chorismate → Isochorismate  (cytosol)
   KEGG R01717

13. rxn03397_c0, EC 2.1.1.201
   S-Adenosyl-L-methionine + 2-Octaprenyl-6-methoxy-1,4-benzoquinone → S-Adenosyl-homocysteine + H+ + 2-Octaprenyl-3-methyl-6-methoxy-1,4-benzoquinone  (cytosol)
   KEGG R04990

14. 2-Octaprenyl-3-methyl-6-methoxy-1,4-benzoquinone ,NADPH2:oxygen oxidoreductase, EC 1.14.13.-
   NADPH + O2 + H+ + 2-Octaprenyl-3-methyl-6-methoxy-1,4-benzoquinone → H2O + NADP + 2-Octaprenyl-3-methyl-5-hydroxy-6-methoxy-1,4-benzoquinone  (cytosol)
   Genes: ACIFE_RS11620
   KEGG R06146

Genes: ACIFE_RS09595, ACIFE_RS04620, ACIFE_RS06530, ACIFE_RS14035, ACIFE_RS07125, ACIFE_RS06635, ACIFE_RS04625, ACIFE_RS11620, ACIFE_RS11590, ACIFE_RS02160, ACIFE_RS05310, ACIFE_RS13075